# Cysteine and methionine metabolism - Lysobacter antibioticus 76
KEGG pathway lab00270
Organism: Lysobacter antibioticus 76 (Prokaryotes > Bacteria > other Gammaproteobacteria > Lysobacter)
The steps and any description are KEGG's general ones. This genome's genes are matched to them by orthology.
Class: Metabolism > Amino acid metabolism

## Cysteine biosynthesis, homocysteine + serine => cysteine (module M00338, complete in this genome)
1. L-Serine + L-Homocysteine => L-Cystathionine. L-Serine + L-Homocysteine <=> L-Cystathionine + H2O (R01290, EC 4.2.1.22). Catalysed by cystathionine beta-synthase: LA76x_1069.
2. L-Cystathionine <=> L-Cysteine. L-Cystathionine + H2O <=> L-Cysteine + Ammonia + 2-Oxobutanoate (R01001, EC 4.4.1.1). Catalysed by cystathionine gamma-lyase: LA76x_1070.

## Methionine biosynthesis, aspartate => homoserine => methionine (module M00017, partly present)
1. L-Aspartate => 4-Phospho-L-aspartate. ATP + L-Aspartate <=> ADP + 4-Phospho-L-aspartate (R00480, EC 2.7.2.4). Catalysed by bifunctional aspartokinase / homoserine dehydrogenase 1: akhSDH1 (LA76x_4244); bifunctional diaminopimelate decarboxylase / aspartate kinase: LA76x_1650.
2. 4-Phospho-L-aspartate => L-Aspartate 4-semialdehyde. L-Aspartate 4-semialdehyde + Orthophosphate + NADP+ <=> 4-Phospho-L-aspartate + NADPH + H+ (R02291, EC 1.2.1.11). Catalysed by aspartate-semialdehyde dehydrogenase: asd (LA76x_3003).
3. L-Aspartate 4-semialdehyde <=> L-Homoserine. L-Homoserine + NAD+ <=> L-Aspartate 4-semialdehyde + NADH + H+ (R01773, EC 1.1.1.3). Catalysed by homoserine dehydrogenase: LA76x_1506, LA76x_2119; bifunctional aspartokinase / homoserine dehydrogenase 1: akhSDH1. Alternatively: L-Homoserine + NADP+ <=> L-Aspartate 4-semialdehyde + NADPH + H+ (R01775, EC 1.1.1.3). Catalysed by homoserine dehydrogenase: LA76x_1506, LA76x_2119; bifunctional aspartokinase / homoserine dehydrogenase 1: akhSDH1.
4. L-Homoserine <=> O-Succinyl-L-homoserine. Succinyl-CoA + L-Homoserine <=> CoA + O-Succinyl-L-homoserine (R01777, EC 2.3.1.46). Catalysed by homoserine O-acetyltransferase/O-succinyltransferase: LA76x_1504, metX (LA76x_2118), metX (LA76x_2384).
5. O-Succinyl-L-homoserine => L-Cystathionine. O-Succinyl-L-homoserine + L-Cysteine <=> L-Cystathionine + Succinate (R03260, EC 2.5.1.48). Catalysed by cystathionine gamma-synthase: metB (LA76x_1505).
6. From the product of step 3: L-Homoserine => O-Phospho-L-homoserine. ATP + L-Homoserine <=> ADP + O-Phospho-L-homoserine (R01771, EC 2.7.1.39). Catalysed by homoserine kinase: thrB (LA76x_4245).
7. O-Phospho-L-homoserine => L-Cystathionine. Reaction R13363. No gene is listed for this step.
8. L-Cystathionine => L-Homocysteine. Reaction R01286. No gene is listed for this step.
9. L-Homocysteine => L-Methionine. 5-Methyltetrahydrofolate + L-Homocysteine <=> Tetrahydrofolate + L-Methionine (R00946, EC 2.1.1.13). Catalysed by 5-methyltetrahydrofolate--homocysteine methyltransferase: metH (LA76x_2522), LA76x_2523. Alternatively: 5-Methyltetrahydropteroyltri-L-glutamate + L-Homocysteine <=> Tetrahydropteroyltri-L-glutamate + L-Methionine (R04405, EC 2.1.1.14). Catalysed by 5-methyltetrahydropteroyltriglutamate--homocysteine methyltransferase: metE (LA76x_4125).

## Methionine salvage pathway (module M00034, partly present)
1. L-Methionine => S-Adenosyl-L-methionine. Orthophosphate + Diphosphate + S-Adenosyl-L-methionine <=> ATP + L-Methionine + H2O (R00177, EC 2.5.1.6). Catalysed by S-adenosylmethionine synthetase: metK (LA76x_1424).
2. S-Adenosyl-L-methionine => S-Adenosylmethioninamine. S-Adenosyl-L-methionine + H+ <=> S-Adenosylmethioninamine + CO2 (R00178, EC 4.1.1.50). Catalysed by S-adenosylmethionine decarboxylase: speD (LA76x_1052).
3. S-Adenosylmethioninamine => 5'-Methylthioadenosine. S-Adenosylmethioninamine + Putrescine <=> 5'-Methylthioadenosine + Spermidine (R01920, EC 2.5.1.16). Catalysed by spermidine synthase: speE (LA76x_4642).
4. 5'-Methylthioadenosine => 5-Methylthio-D-ribose. Reaction R01401. No gene is listed for this step.
5. 5-Methylthio-D-ribose => S-Methyl-5-thio-D-ribose 1-phosphate. Reaction R04143. No gene is listed for this step.
Alternative to steps 4-5: 5'-Methylthioadenosine => S-Methyl-5-thio-D-ribose 1-phosphate. 5'-Methylthioadenosine + Orthophosphate <=> Adenine + S-Methyl-5-thio-D-ribose 1-phosphate (R01402, EC 2.4.2.28). Catalysed by purine-nucleoside/S-methyl-5'-thioadenosine phosphorylase / adenosine deaminase: LA76x_1208.
6. S-Methyl-5-thio-D-ribose 1-phosphate <=> S-Methyl-5-thio-D-ribulose 1-phosphate (R04420, EC 5.3.1.23). Catalysed by methylthioribose-1-phosphate isomerase: mtnA (LA76x_2469).
7. S-Methyl-5-thio-D-ribulose 1-phosphate => 2,3-Diketo-5-methylthiopentyl-1-phosphate. S-Methyl-5-thio-D-ribulose 1-phosphate <=> 2,3-Diketo-5-methylthiopentyl-1-phosphate + H2O (R07392, EC 4.2.1.109). Catalysed by methylthioribulose-1-phosphate dehydratase: mtnB (LA76x_3212).
8. 2,3-Diketo-5-methylthiopentyl-1-phosphate => 2-Hydroxy-3-keto-5-methylthiopentenyl-1-phosphate. Reaction R07393. No gene is listed for this step.
9. 2-Hydroxy-3-keto-5-methylthiopentenyl-1-phosphate => 1,2-Dihydroxy-5-(methylthio)pent-1-en-3-one. Reaction R07394. No gene is listed for this step.
Alternative to steps 8-9: 2,3-Diketo-5-methylthiopentyl-1-phosphate => 1,2-Dihydroxy-5-(methylthio)pent-1-en-3-one. 2,3-Diketo-5-methylthiopentyl-1-phosphate + H2O <=> 1,2-Dihydroxy-5-(methylthio)pent-1-en-3-one + Orthophosphate (R07395, EC 3.1.3.77). Catalysed by enolase-phosphatase E1: mtnC (LA76x_3214).
10. 1,2-Dihydroxy-5-(methylthio)pent-1-en-3-one => 4-Methylthio-2-oxobutanoic acid. 1,2-Dihydroxy-5-(methylthio)pent-1-en-3-one + Oxygen <=> 4-Methylthio-2-oxobutanoic acid + Formate (R07364, EC 1.13.11.54). Catalysed by 1,2-dihydroxy-3-keto-5-methylthiopentene dioxygenase: mtnD (LA76x_3213).
11. 4-Methylthio-2-oxobutanoic acid => L-Methionine. Reaction R07396 or R12507. No gene is listed for this step.

## Further reactions
S-Adenosyl-L-homocysteine => L-Homocysteine. S-Adenosyl-L-homocysteine + H2O <=> Adenosine + L-Homocysteine (R00192, EC 3.13.2.1). Catalysed by adenosylhomocysteinase: ahcY (LA76x_1416).
O-Acetyl-L-serine + Hydrogen sulfide => L-Cysteine. O-Acetyl-L-serine + Hydrogen sulfide <=> L-Cysteine + Acetate (R00897, EC 2.5.1.47). Catalysed by cysteine synthase: cysK (LA76x_1371), cysK (LA76x_1595).
5'-Methylthioadenosine => 5'-S-Methyl-5'-thioinosine. 5'-Methylthioadenosine + H2O <=> 5'-S-Methyl-5'-thioinosine + Ammonia (R09660, EC 3.5.4.31). Catalysed by 5-methylthioadenosine/S-adenosylhomocysteine deaminase: LA76x_3295.
5'-S-Methyl-5'-thioinosine => S-Methyl-5-thio-D-ribose 1-phosphate. 5'-S-Methyl-5'-thioinosine + Orthophosphate <=> Hypoxanthine + S-Methyl-5-thio-D-ribose 1-phosphate (R09668, EC 2.4.2.44). Catalysed by 5'-methylthioinosine phosphorylase: LA76x_3472.
1,2-Dihydroxy-5-(methylthio)pent-1-en-3-one => 3-(Methylthio)propanoate. 1,2-Dihydroxy-5-(methylthio)pent-1-en-3-one + Oxygen <=> 3-(Methylthio)propanoate + Formate + CO (R07363, EC 1.13.11.53). Catalysed by 1,2-dihydroxy-3-keto-5-methylthiopentene dioxygenase: mtnD.
S-Inosyl-L-homocysteine => S-Adenosyl-L-homocysteine. S-Adenosyl-L-homocysteine + H2O <=> S-Inosyl-L-homocysteine + Ammonia (R00193, EC 3.5.4.28). Catalysed by 5-methylthioadenosine/S-adenosylhomocysteine deaminase: LA76x_3295.
L-Homoserine => O-Acetyl-L-homoserine. Acetyl-CoA + L-Homoserine <=> CoA + O-Acetyl-L-homoserine (R01776, EC 2.3.1.31). Catalysed by homoserine O-acetyltransferase/O-succinyltransferase: LA76x_1504, metX.
O-Acetyl-L-homoserine => L-Homocysteine. O-Acetyl-L-homoserine + Thiosulfate + Thioredoxin + H+ <=> L-Homocysteine + Sulfite + Thioredoxin disulfide + Acetate (R02026). Catalysed by cystathionine gamma-synthase: metB.
O-Acetyl-L-homoserine => L-Cystathionine. O-Acetyl-L-homoserine + L-Cysteine <=> L-Cystathionine + Acetate (R03217, EC 2.5.1.48). Catalysed by cystathionine gamma-synthase: metB.
O-Succinyl-L-homoserine => 2-Oxobutanoate. O-Succinyl-L-homoserine + H2O <=> 2-Oxobutanoate + Succinate + Ammonia (R00999, EC 2.5.1.48). Catalysed by cystathionine gamma-synthase: metB.
2-Oxobutanoate <=> (S)-2-Aminobutanoate. (S)-2-Aminobutanoate + 2-Oxoglutarate <=> 2-Oxobutanoate + L-Glutamate (R10991, EC 2.6.1.42). Catalysed by branched-chain amino acid aminotransferase: LA76x_0599, ilvE (LA76x_1407), LA76x_4252.
(S)-2-Aminobutanoate => gamma-L-Glutamyl-L-2-aminobutyrate. ATP + L-Glutamate + (S)-2-Aminobutanoate <=> ADP + Orthophosphate + gamma-L-Glutamyl-L-2-aminobutyrate (R10993, EC 6.3.2.2). Catalysed by glutamate---cysteine ligase: LA76x_4549.
O-Succinyl-L-homoserine => L-Homocysteine. O-Succinyl-L-homoserine + Hydrogen sulfide <=> L-Homocysteine + Succinate (R01288, EC 2.5.1.48). Catalysed by cystathionine gamma-synthase: metB.
L-Cysteine <=> Pyruvate. L-Cysteine + H2O <=> Hydrogen sulfide + Pyruvate + Ammonia (R00782, EC 4.4.1.1). Catalysed by cystathionine gamma-lyase: LA76x_1070.
3-Sulfino-L-alanine => 3-Sulfinylpyruvate. 3-Sulfino-L-alanine + 2-Oxoglutarate <=> 3-Sulfinylpyruvate + L-Glutamate (R02619, EC 2.6.1.1). Catalysed by aspartate aminotransferase: LA76x_3890.
Mercaptopyruvate => Pyruvate. Mercaptopyruvate + Thioredoxin <=> Hydrogen sulfide + Pyruvate + Thioredoxin disulfide (R03105, EC 2.8.1.2). Catalysed by thiosulfate/3-mercaptopyruvate sulfurtransferase: LA76x_1972.
L-Cysteine <=> Mercaptopyruvate. L-Cysteine + 2-Oxoglutarate <=> Mercaptopyruvate + Glutamate (R00896, EC 2.6.1.1). Catalysed by aspartate aminotransferase: LA76x_3890.
L-Cysteate <=> 3-Sulfopyruvate. L-Cysteate + 2-Oxoglutarate <=> 3-Sulfopyruvate + L-Glutamate (R02433, EC 2.6.1.1). Catalysed by aspartate aminotransferase: LA76x_3890.
L-Cysteine <=> D-Cysteine (R00903, EC 5.1.1.10). Catalysed by amino-acid racemase: LA76x_0057.
L-Cystine => Thiocysteine. L-Cystine + H2O <=> Pyruvate + Ammonia + Thiocysteine (R02408, EC 4.4.1.1). Catalysed by cystathionine gamma-lyase: LA76x_1070.
L-Serine => Dehydroalanine. L-Serine <=> Dehydroalanine + H2O (R00590, EC 4.3.1.17). Catalysed by L-serine dehydratase: LA76x_1515.
O-Phospho-L-serine <=> 3-Phosphonooxypyruvate. O-Phospho-L-serine + 2-Oxoglutarate <=> 3-Phosphonooxypyruvate + L-Glutamate (R04173, EC 2.6.1.52). Catalysed by phosphoserine aminotransferase: serC (LA76x_2257).
3-Phosphonooxypyruvate <=> 3-Phospho-D-glycerate. 3-Phospho-D-glycerate + NAD+ <=> 3-Phosphonooxypyruvate + NADH + H+ (R01513, EC 1.1.1.95). Catalysed by D-3-phosphoglycerate dehydrogenase / 2-oxoglutarate reductase: serA (LA76x_3841).
O-Phospho-L-serine => L-Cysteine. O-Phospho-L-serine + Hydrogen sulfide <=> L-Cysteine + Orthophosphate (R07274, EC 2.5.1.47). Catalysed by cysteine synthase: cysK.
L-Methionine S-oxide => L-Methionine. L-Methionine + Thioredoxin disulfide + H2O <=> L-Methionine S-oxide + Thioredoxin (R02025, EC 1.8.4.14). Catalysed by L-methionine (R)-S-oxide reductase: LA76x_4350.
(2R)-3-Sulfolactate <=> 3-Sulfopyruvate. (2R)-3-Sulfolactate + NAD+ <=> 3-Sulfopyruvate + NADH + H+ (R07136, EC 1.1.1.37). Catalysed by malate dehydrogenase: mdh (LA76x_3888).

## Modules complete in this genome
Cysteine biosynthesis, homocysteine + serine => cysteine (M00338)
